Pathway: Folate transport and metabolism - Gordonia sp. NB41Y
KEGG pathway gon04981
Organism: Gordonia sp. NB41Y (Prokaryotes > Bacteria > Actinomycetota > Gordonia)
Projected from a reference pathway through KEGG orthologs, so not all of it need apply to this organism.
Only part of this genome's gene assignments is listed here.
Class: Organismal Systems > Digestive system

Genes
  metH (Q9K23_00890): 5-methyltetrahydrofolate--homocysteine methyltransferase [K00548; EC 2.1.1.13]
  glyA (Q9K23_05260): glycine hydroxymethyltransferase [K00600; EC 2.1.2.1]
